Glycerol and Glycerol-3-phosphate Uptake and Utilization in Clostridium tetani E88
Subsystem of Clostridium tetani E88 SEED model (ModelSEED/ProjectNotebooks), a genome-scale metabolic model of Clostridium tetani E88. It holds 7 reactions and 8 genes.

1. ATP:glycerol 3-phosphotransferase, EC 2.7.1.30
   ATP + Glycerol ⇌ ADP + Glycerol-3-phosphate  (cytosol)
   Genes: peg.1574 or peg.2212

2. sn-Glycerol-3-phosphate:(acceptor) 2-oxidoreductase, EC 1.1.99.5
   FAD + Glycerol-3-phosphate ⇌ Glycerone-phosphate + FADH2  (cytosol)
   Genes: peg.1617 or peg.2187 or peg.22

3. sn-Glycerol-3-phosphate:NADP+ 2-oxidoreductase, EC 1.1.1.94
   NADP + Glycerol-3-phosphate ⇌ NADPH + H+ + Glycerone-phosphate  (cytosol)
   Genes: peg.998

4. sn-Glycerol-3-phosphate:NAD+ 2-oxidoreductase, EC 1.1.1.8
   NAD + Glycerol-3-phosphate ⇌ NADH + H+ + Glycerone-phosphate  (cytosol)
   Genes: peg.998

5. sn-Glycero-3-phosphoethanolamine glycerophosphohydrolase, EC 3.1.4.2
   H2O + Glycerophosphoethanolamine ⇌ Glycerol-3-phosphate + Aminoethanol  (cytosol)
   Genes: peg.346

6. sn-Glycero-3-phosphocholine glycerophosphohydrolase, EC 3.1.4.2
   H2O + Glycerophosphocholine ⇌ Glycerol-3-phosphate + Choline  (cytosol)
   Genes: peg.346

7. Glycerol:NAD+ oxidoreductase, EC 1.1.1.6
   NAD + Glycerol ⇌ NADH + H+ + Glycerone  (cytosol)
   Genes: peg.497

Genes: peg.1617, peg.2187, peg.22, peg.1574, peg.2212, peg.346, peg.497, peg.998